AGORA2 Streptococcus mutans TCI 125: Purine synthesis
Organism: Streptococcus mutans TCI 125
11 reactions and 16 genes.

1. adenylsuccinate lyase, EC 4.3.2.2
   N6-(1,2-Dicarboxyethyl)-AMP ⇌ AMP + Fumarate  (cytosol)
   Genes: (WP_019320612.1 or K75_RS0100255) or (K75_RS0100255 or WP_019320612.1)

2. adenylosuccinate lyase, EC 4.3.2.2
   (S)-2-[5-Amino-1-(5-phospho-D-ribosyl)imidazole-4-carboxamido]succinate ⇌ 5-Amino-1-(5-Phospho-D-ribosyl)imidazole-4-carboxamide + Fumarate  (cytosol)
   Genes: (K75_RS0100255 or WP_019320612.1) or (WP_019320612.1 or K75_RS0100255)

3. Phosphoribosylaminoimidazolecarboxamide Formyltransferase, EC 2.1.2.3
   10-Formyltetrahydrofolate + 5-Amino-1-(5-Phospho-D-ribosyl)imidazole-4-carboxamide ⇌ 5-Formamido-1-(5-phospho-D-ribosyl)imidazole-4-carboxamide + 5,6,7,8-Tetrahydrofolate  (cytosol)
   Genes: K75_RS0100205 and K75_RS0100205

4. IMP Cyclohydrolase, EC 2.1.2.3, 3.5.4.10
   H2O + IMP ⇌ 5-Formamido-1-(5-phospho-D-ribosyl)imidazole-4-carboxamide  (cytosol)
   Genes: K75_RS0100205 and K75_RS0100205

5. Glutamine Phosphoribosyldiphosphate Amidotransferase, EC 2.4.2.14
   L-glutamine + H2O + 5-Phospho-alpha-D-ribose 1-diphosphate → L-glutamate + Diphosphate + 5-Phospho-beta-D-ribosylamine  (cytosol)
   Genes: (K75_RS0100185 or purF) or (K75_RS0102365 or trpD)

6. phosphoribosylglycinamide synthetase, EC 6.3.4.13
   ATP + Glycine + 5-Phospho-beta-D-ribosylamine → ADP + N1-(5-Phospho-D-ribosyl)glycinamide + H+ + phosphate  (cytosol)
   Genes: WP_002289613.1 or K75_RS0100230

7. phosphoribosylglycinamide formyltransferase, irreversible, EC 2.1.2.2
   10-Formyltetrahydrofolate + N1-(5-Phospho-D-ribosyl)glycinamide → N2-Formyl-N1-(5-phospho-D-ribosyl)glycinamide + H+ + 5,6,7,8-Tetrahydrofolate  (cytosol)
   Genes: (K75_RS0100195 or WP_002267558.1) or (WP_002267558.1 or K75_RS0100195)

8. Phosphoribosylformylglycinamidine Synthase, EC 6.3.5.3
   ATP + N2-Formyl-N1-(5-phospho-D-ribosyl)glycinamide + L-glutamine + H2O → ADP + 2-(Formamido)-N1-(5-phospho-D-ribosyl)acetamidine + L-glutamate + H+ + phosphate  (cytosol)
   Genes: unknown gene and K75_RS0100175 and K75_RS0100175

9. phosphoribosylaminoimidazole synthase, EC 6.3.3.1
   ATP + 2-(Formamido)-N1-(5-phospho-D-ribosyl)acetamidine → ADP + 5-amino-1-(5-phospho-D-ribosyl)imidazole + 2 H+ + phosphate  (cytosol)
   Genes: K75_RS1000000109800 or K75_RS1000000109800

10. Phosphoribosylaminoimidazole carboxylase, EC 4.1.1.21
   5-amino-1-(5-phospho-D-ribosyl)imidazole + ATP + Bicarbonate → 5-amino-1-(5-phospho-D-ribosyl)imidazole-4-carboxylate + ADP + H+ + phosphate  (cytosol)
   Genes: K75_RS0100240 and K75_RS0100245

11. phosphoribosylaminoimidazolesuccinocarboxamide synthase, EC 6.3.2.6
   5-amino-1-(5-phospho-D-ribosyl)imidazole-4-carboxylate + L-aspartate + ATP → (S)-2-[5-Amino-1-(5-phospho-D-ribosyl)imidazole-4-carboxamido]succinate + ADP + H+ + phosphate  (cytosol)
   Genes: K75_RS0100170 or K75_RS1000000109800

Genes: WP_019320612.1, K75_RS0100255, K75_RS0100205, K75_RS0100240, K75_RS0100245, K75_RS0100195, WP_002267558.1, K75_RS0100185, purF, K75_RS0102365, trpD, WP_002289613.1, K75_RS0100230, K75_RS1000000109800, K75_RS0100170, K75_RS0100175